Pentose and glucuronate interconversions - Proteus mirabilis HI4320
KEGG pathway pmr00040
Organism: Proteus mirabilis HI4320 (Prokaryotes > Bacteria > Enterobacteria > Proteus)
Genes are placed on KEGG's reference pathway by orthology. The organism may not use every step.
Class: Metabolism > Carbohydrate metabolism

[Reactions]
* UDP-glucose <=> UDP-glucuronate. UDP-glucose + H2O + 2 NAD+ <=> UDP-glucuronate + 2 NADH + 2 H+ (R00286, EC 1.1.1.22). Catalysed by UDPglucose 6-dehydrogenase: ugd (PMI3189).
* D-Xylulose <=> D-Xylulose 5-phosphate. ATP + D-Xylulose <=> ADP + D-Xylulose 5-phosphate (R01639, EC 2.7.1.17). Catalysed by xylulokinase: xylB (PMI1272).
* D-Glucose 1-phosphate => UDP-glucose. UTP + D-Glucose 1-phosphate <=> Diphosphate + UDP-glucose (R00289, EC 2.7.7.9). Catalysed by UTP--glucose-1-phosphate uridylyltransferase: galU (PMI1490), galU (PMI3102).
* D-Xylose <=> D-Xylulose (R01432, EC 5.3.1.5). Catalysed by xylose isomerase: xylA (PMI1273).
* 5-Dehydro-4-deoxy-D-glucuronate <=> (4S)-4,6-Dihydroxy-2,5-dioxohexanoate (R04383, EC 5.3.1.17). Catalysed by 4-deoxy-L-threo-5-hexosulose-uronate ketol-isomerase: kduI (PMI2133).
* 4-Deoxy-L-threo-hex-4-enopyranuronate <=> 5-Dehydro-4-deoxy-D-glucuronate (R13196, EC 4.2.99.25). Catalysed by unsaturated pyranuronate lyase: PMI2367.
* 2-Dehydro-3-deoxy-D-gluconate <=> (4S)-4,6-Dihydroxy-2,5-dioxohexanoate. 2-Dehydro-3-deoxy-D-gluconate + NAD+ <=> (4S)-4,6-Dihydroxy-2,5-dioxohexanoate + NADH + H+ (R01542, EC 1.1.1.127). Catalysed by 2-dehydro-3-deoxy-D-gluconate 5-dehydrogenase: kduD (PMI2132).
* D-Ribulose 5-phosphate <=> D-Xylulose 5-phosphate (R01529, EC 5.1.3.1). Catalysed by ribulose-phosphate 3-epimerase: rpe (PMI3030).
* D-Ribulose <=> D-Ribulose 5-phosphate. ATP + D-Ribulose <=> ADP + D-Ribulose 5-phosphate (R01526, EC 2.7.1.47). Catalysed by D-ribulokinase: PMI2941.
